147206.0 (lanl/friendlyNets): Glycerophospholipid metabolism
Organism: Collinsella stercoris
3 reactions and 2 genes.
The model file names no subsystems; reactions are grouped by the subsystem or pathway that their identifiers have in BiGG, VMH, KEGG or MetaCyc, so a group may be only a fragment of its pathway.

1. sn-Glycerol-3-phosphate:NADP+ 2-oxidoreductase (rxn00612_c0), EC 1.1.1.94
   NADP + Glycerol-3-phosphate ⇌ NADPH + H+ + Glycerone-phosphate  (cytosol)
   Genes: WP_040361232.1

2. sn-Glycerol-3-phosphate:NAD+ 2-oxidoreductase (rxn00611_c0), EC 1.1.1.8, 1.1.1.94
   NAD + Glycerol-3-phosphate ⇌ NADH + H+ + Glycerone-phosphate  (cytosol)
   Genes: WP_040361232.1

3. CTP:sn-glycerol-3-phosphate cytidylyltransferase (rxn00621_c0), EC 2.7.7.39
   CTP + Glycerol-3-phosphate → CDPglycerol + PPi  (cytosol)
   Genes: NQ498_RS02355 [WP_006720641.1]

Genes: WP_040361232.1, NQ498_RS02355